One subsystem of Path2Models BMID000000141214, a genome-scale metabolic model of Amoebophilus asiaticus (strain 5a2): 1 reaction and 3 genes.
The model assigns no subsystems; reactions are grouped by the KEGG pathway of their KEGG reaction, so a group may be only a fragment of its pathway. Arrows are two-way because the pipeline did not curate directions.

1. D-alanine:D-alanine ligase (ADP-forming), EC 6.3.2.4
   H(+) + D-alanyl-D-alanine + ADP + phosphate <=> 2 D-alanine zwitterion + ATP  (intracellular)
   Genes: Aasi_0291 or Aasi_1367 or MetaCyc_GKEN_1497_MONOMER

Subsystem: D-Alanine metabolism